One subsystem of ModelinRefCondition_pqh2_p (SystemsBioinformatics/cbmpy), a genome-scale metabolic model of an organism or community that the file does not name: 22 reactions.
The model file names no subsystems; reactions are grouped by the subsystem or pathway that their identifiers have in BiGG, VMH, KEGG or MetaCyc, so a group may be only a fragment of its pathway.

- ATP + D-Glucose => ADP + H+ + D-Glucose 6-phosphate in the cytosol. Glucokinase, no gene assigned.
- D-Glycerate 2-phosphate <=> H2O + Phosphoenolpyruvate in the cytosol. enolase (EC 4.2.1.11), no gene assigned.
- ADP + H+ + Phosphoenolpyruvate => ATP + Pyruvate in the cytosol. pyruvate kinase (EC 2.7.1.40), no gene assigned.
- NAD+ + CoA + Pyruvate => NADH + CO2 + Acetyl-CoA in the cytosol. pyruvate dehydrogenase (EC 1.2.1, 1.2.1.51, 1.2.4.1), no gene assigned.
- ATP + H2O + Pyruvate => 2 H+ + Phosphate + AMP + Phosphoenolpyruvate in the cytosol. phosphoenolpyruvate synthase (EC 2.7.9.2), no gene assigned.
- CoA + Pyruvate + 2 Oxidized ferredoxin => H+ + CO2 + Acetyl-CoA + 2 Reduced ferredoxin in the cytosol. Pyruvate-ferredoxin oxidoreductase (EC 1.2.7.1, 1.2.7.11), no gene assigned.
- D-Glycerate 2-phosphate <=> 3-Phospho-D-glycerate in the cytosol. phosphoglycerate mutase (EC 5.4.2.1, 5.4.2.11, 5.4.2.12), no gene assigned.
- ATP + 3-Phospho-D-glycerate <=> ADP + 3-Phospho-D-glyceroyl phosphate in the cytosol. phosphoglycerate kinase (EC 2.7.2.3), no gene assigned.
- H+ + NADPH + 3-Phospho-D-glyceroyl phosphate => NADP+ + Phosphate + Glyceraldehyde 3-phosphate in the cytosol. glyceraldehyde-3-phosphate dehydrogenase (NAD(P)+) (phosphorylating) (EC 1.2.1.13, 1.2.1.59), no gene assigned.
- Dihydroxyacetone phosphate <=> Glyceraldehyde 3-phosphate in the cytosol. triose-phosphate isomerase (EC 5.3.1.1), no gene assigned.
- D-Fructose 1,6-bisphosphate <=> Glyceraldehyde 3-phosphate + Dihydroxyacetone phosphate in the cytosol. fructose-bisphosphate aldolase (EC 4.1.2.13), no gene assigned.
- 3-Phospho-D-glyceroyl phosphate <=> H+ + 2,3-Disphospho-D-glycerate in the cytosol. Diphosphoglyceromutase (EC 5.4.2.4), no gene assigned.
- ATP + D-Glucose => ADP + D-Glucose 6-phosphate + H+ in the cytosol. hexokinase (D-glucose_ATP) (EC 2.7.1.1, 2.7.1.2), no gene assigned.
- D-Glucose 6-phosphate <=> D-Fructose 6-phosphate in the cytosol. Glucose-6-phosphate isomerase (EC 5.3.1.9), no gene assigned.
- ATP + D-Fructose 6-phosphate => ADP + H+ + D-Fructose 1,6-bisphosphate in the cytosol. Phosphofructokinase (EC 2.7.1.11), no gene assigned.
- H2O + D-Fructose 1,6-bisphosphate => Phosphate + D-Fructose 6-phosphate in the cytosol. fructose-bisphosphatase (EC 3.1.3.11), no gene assigned.
- NADP+ + Ethanol <=> H+ + NADPH + Acetaldehyde in the cytosol. alcohol dehydrogenase (ethanol, NADP) (EC 1.1.1.1, 1.1.1.184, 1.1.1.2), no gene assigned.
- Phosphate + Glycogen => D-Glucose 1-phosphate in the cytosol. glycogen phosphorylase, no gene assigned.
- ATP + H+ + D-Glucose 1-phosphate => Diphosphate + ADPglucose in the cytosol. glucose-1-phosphate adenylyltransferase (EC 2.7.7.27), no gene assigned.
- ADPglucose => ADP + H+ + Glycogen in the cytosol. glycogen synthase (ADPGlc) (EC 2.4.1.21), no gene assigned.
- Glycogen => branching glycogen in the cytosol. 1,4-alpha-glucan branching enzyme (glycogen -> bglycogen) (EC 2.4.1.18), no gene assigned.
- Phosphate + branching glycogen => D-Glucose 1-phosphate in the cytosol. glycogen phosphorylase (EC 2.4.1.1), no gene assigned.

Subsystem: Glycolysis / Gluconeogenesis